EMBL GEMs Dorea longicatena DSM 13814: Central Metabolism
Organism: Dorea longicatena DSM 13814
4 reactions and 3 genes.
The model file names no subsystems; reactions are grouped by the subsystem or pathway that their identifiers have in BiGG, VMH, KEGG or MetaCyc, so a group may be only a fragment of its pathway.

reaction | equation | compartment | EC | gene rule | PMID
Isobutyryl-CoA mutase | Butanoyl-CoA ⇌ Isobutyryl-CoA | cytosol | 5.4.99.13 | - | -
Inositol 2-dehydrogenase | Myo-Inositol + NAD+ → H+ + NADH + 2-Inosose | cytosol | 1.1.1.18 | NQ508_RS09485 | -
3-oxoacid CoA-transferase (Succinyl-CoA: acetoacetate) | Acetoacetate + Succinyl-CoA → Acetoacetyl-CoA + Succinate | cytosol | 2.8.3.5 | NQ508_RS05660 | -
Pyruvate,phosphate dikinase. | ATP + Phosphate + Pyruvate → AMP + H+ + Phosphoenolpyruvate + Diphosphate | cytosol | 2.7.9.1 | ppdK | -

Genes: NQ508_RS09485, NQ508_RS05660, ppdK